Valine, leucine and isoleucine degradation in Mameliella alba CGMCC 1 7290
Subsystem of EMBL GEMs Mameliella alba CGMCC 1 7290, a genome-scale metabolic model of Mameliella alba CGMCC 1 7290. It holds 4 reactions and 2 genes.
The model file names no subsystems; reactions are grouped by the subsystem or pathway that their identifiers have in BiGG, VMH, KEGG or MetaCyc, so a group may be only a fragment of its pathway.

- H2O + 2-Methylprop-2-enoyl-CoA => (S)-3-Hydroxyisobutyryl-CoA in the cytosol. 3-hydroxyacyl-CoA dehydratase (3-hydroxyisobutyryl-CoA) (mitochondria) (EC 4.2.1.17), no gene assigned.
- H2O + Trans-2-Methylbut-2-enoyl-CoA <=> (S)-3-Hydroxy-2-methylbutyryl-CoA in the cytosol. 2 Methylprop 2 enoyl CoA  2 Methylbut 2 enoyl CoA (EC 4.2.1.17), encoded by WP_074622998.1.
- NAD+ + (S)-3-Hydroxy-2-methylbutyryl-CoA <=> H+ + NADH + 2-Methyl-3-acetoacetyl-CoA in the cytosol. 3 hydroxyacyl CoA dehydrogenase  2 Methylacetoacetyl CoA (EC 1.1.1.35), no gene assigned.
- CoA + 2-Methyl-3-acetoacetyl-CoA => Acetyl-CoA + Propanoyl-CoA in the cytosol. 2-Methylacetyl-CoA thiolase (EC 2.3.1.9), encoded by WP_043141682.1.

Genes: WP_074622998.1, WP_043141682.1